De Novo Triacylglycerol Biosynthesis TG(20:0/22:5(7Z,10Z,13Z,16Z,19Z)/22:6(4Z,7Z,10Z,13Z,16Z,19Z)) (SMP0067578, PW068588)

Organism: Mus musculus
Category: Metabolic

Description
A triglyceride (TG, triacylglycerol, TAG, or triacylglyceride) is an ester derived from glycerol and three fatty acids. Triglycerides are the main constituents of body fat in humans and other animals, as well as vegetable fat. They are also present in the blood to enable the bidirectional transference of adipose fat and blood glucose from the liver, and are a major component of human skin oils (Wikipedia). De novo biosynthesis of triglycerides is also known as the phosphatidic acid pathway, and it is mainly associated with the liver and adipose tissue. All membrane-localized enzymes are coloured dark green in the image. First, dihydroxyacetone phosphate (or glycerone phosphate) from glycolysis is used by the cytosolic enzyme glycerol-3-phosphate dehydrogenase [NAD(+)] to synthesize sn-glycerol 3-phosphate. Second, the mitochondrial outer membrane enzyme glycerol-3-phosphate acyltransferase esterifies an acyl-group to the sn-1 position of sn-glycerol 3-phosphate to form 1-acyl-sn-glycerol 3-phosphate (lysophosphatidic acid or LPA). The next three steps are localized to the endoplasmic reticulum membrane. The enzyme 1-acyl-sn-glycerol-3-phosphate acyltransferase converts LPA into phosphatidic acid (1,2-diacyl-sn-glycerol 3-phosphate) by esterifying an acyl-group to the sn-2 position of the glycerol backbone. Next, magnesium-dependent phosphatidate phosphatase catalyzes the conversion of phosphatidic acid into diacylglycerol. Last, the enzyme diacylglycerol O-acyltransferase synthesizes triacylglycerol from diacylglycerol and a fatty acyl-CoA.

Reactions and transport
1. NADH + Dihydroxyacetone phosphate + Hydrogen Ion => NAD + Glycerol 3-phosphate; catalysed by Glycerol-3-phosphate dehydrogenase [NAD(+)], cytoplasmic (Gpd1)
2. Eicosanoyl-CoA + Glycerol 3-phosphate => Coenzyme A + LPA(20:0/0:0); catalysed by Glycerol-3-phosphate acyltransferase 1, mitochondrial (Gpam)
3. Transport: LPA(20:0/0:0) [Mitochondrial Outer Membrane] => LPA(20:0/0:0) [Endoplasmic Reticulum Membrane]
4. Clupanodonoyl-CoA + LPA(20:0/0:0) => Coenzyme A + PA(20:0/22:5(7Z,10Z,13Z,16Z,19Z)); catalysed by 1-acyl-sn-glycerol-3-phosphate acyltransferase beta (Agpat2)
5. Water + PA(20:0/22:5(7Z,10Z,13Z,16Z,19Z)) => DG(20:0/22:5(7Z,10Z,13Z,16Z,19Z)/0:0) + Phosphate; catalysed by Phosphatidate phosphatase LPIN1 (Lpin1)
6. DG(20:0/22:5(7Z,10Z,13Z,16Z,19Z)/0:0) + Docosahexaenoyl-CoA => Coenzyme A + TG(20:0/22:5(7Z,10Z,13Z,16Z,19Z)/22:6(4Z,7Z,10Z,13Z,16Z,19Z)); catalysed by Diacylglycerol O-acyltransferase 1 (Dgat1)

Linked pathways
Glycolysis via Dihydroxyacetone phosphate

Proteins
Diacylglycerol O-acyltransferase 1 (Dgat1, Q9Z2A7); Glycerol-3-phosphate acyltransferase 1, mitochondrial (Gpam, Q61586); Phosphatidate phosphatase LPIN1 (Lpin1, Q91ZP3); 1-acyl-sn-glycerol-3-phosphate acyltransferase beta (Agpat2, Q8K3K7); Glycerol-3-phosphate dehydrogenase [NAD(+)], cytoplasmic (Gpd1, P13707)

Metabolites
Clupanodonoyl-CoA; Coenzyme A; DG(20:0/22:5(7Z,10Z,13Z,16Z,19Z)/0:0); Dihydroxyacetone phosphate; Docosahexaenoyl-CoA; Eicosanoyl-CoA; Glycerol 3-phosphate; Hydrogen Ion; LPA(20:0/0:0); NAD; NADH; PA(20:0/22:5(7Z,10Z,13Z,16Z,19Z)); Phosphate; TG(20:0/22:5(7Z,10Z,13Z,16Z,19Z)/22:6(4Z,7Z,10Z,13Z,16Z,19Z)); Water